One subsystem of 78344.0 (lanl/friendlyNets), a genome-scale metabolic model of Bifidobacterium pullorum subsp. gallinarum: 3 reactions.
The model file names no subsystems; reactions are grouped by the subsystem or pathway that their identifiers have in BiGG, VMH, KEGG or MetaCyc, so a group may be only a fragment of its pathway.

1. RXN-9277, EC 1.14.13.-
   NADPH + O2 + H+ + 3-Octaprenyl-4-hydroxybenzoate => 3,4-dihydroxy-5-all-trans-octaprenylbenzoate + H2O + NADP  (cytosol)

2. 3-octaprenyl-4,5-dihydroxybenzoate methyltransferase, EC 2.1.1.114
   S-Adenosyl-L-methionine + 3,4-dihydroxy-5-all-trans-octaprenylbenzoate => S-Adenosyl-homocysteine + H+ + 3-(3,7,11,15,19,23-octamethyltetracosa-2,6,10,14,18,22-hexaenyl) -4-hydroxy-5-methoxy-benzoic acid  (cytosol)

3. RXN-9283, EC 4.1.1.-
   3-(3,7,11,15,19,23-octamethyltetracosa-2,6,10,14,18,22-hexaenyl) -4-hydroxy-5-methoxy-benzoic acid + H+ => CO2 + 2-Octaprenyl-6-methoxyphenol  (cytosol)

Subsystem: ubiquinol-8 biosynthesis (eukaryotic)